GFM_MEintmetabat6647_SEED_model (celawson87/reverseEcology): Reactions with no subsystem (part 1 of 2)
Organism: an organism or community that the file does not name
151 reactions and 105 genes.

1. anteisoheptadecanoyl-1-acylglycerol-3-phosphate O-acyltransferase (rxn10215_c0), EC 2.3.1.51
   1-anteisoheptadecanoyl-sn-glycerol 3-phosphate + fa12coa -> 1,2-dianteisoheptadecanoyl-sn-glycerol 3-phosphate + CoA  (cytosol_0)
   Genes: kb|g.236123.CDS.499 or kb|g.236123.CDS.743

2. anteisoheptadecanoyl-phosphatidate cytidylyltransferase (rxn10221_c0), EC 2.7.7.41
   1,2-dianteisoheptadecanoyl-sn-glycerol 3-phosphate + CTP <-> CDP-1,2-dianteisoheptadecanoylglycerol + PPi  (cytosol_0)
   Genes: kb|g.236123.CDS.299

3. anteisoheptadecanoyl-CDPdiacylglycerol:sn-glycerol-3-phosphate 3-phosphatidyltransferase (rxn10260_c0), EC 2.7.8.5
   CDP-1,2-dianteisoheptadecanoylglycerol + Glycerol-3-phosphate <-> Dianteisoheptadecanoylphosphatidylglycerophosphate + CMP  (cytosol_0)
   Genes: kb|g.236123.CDS.83 or kb|g.236123.CDS.685 or kb|g.236123.CDS.467

4. aminopeptidase (rxn12636_c0)
   H+ + H2O + met-L-ala-L <-> L-Methionine + L-Alanine  (cytosol_0)
   Genes: kb|g.236123.CDS.688 or (kb|g.236123.CDS.586 or kb|g.236123.CDS.399) or kb|g.236123.CDS.64 or kb|g.236123.CDS.338

5. aminopeptidase (rxn12644_c0)
   H2O + ala-L-Thr-L <-> L-Threonine + L-Alanine  (cytosol_0)
   Genes: kb|g.236123.CDS.688 or kb|g.236123.CDS.338 or (kb|g.236123.CDS.586 or kb|g.236123.CDS.399) or kb|g.236123.CDS.64

6. aminopeptidase (rxn12640_c0)
   H2O + ala-L-glu-L <-> L-Glutamate + L-Alanine  (cytosol_0)
   Genes: kb|g.236123.CDS.688 or kb|g.236123.CDS.338 or (kb|g.236123.CDS.586 or kb|g.236123.CDS.399) or kb|g.236123.CDS.64

7. aminopeptidase (rxn12634_c0)
   H2O + gly-glu-L <-> L-Glutamate + Glycine  (cytosol_0)
   Genes: kb|g.236123.CDS.688 or kb|g.236123.CDS.338 or (kb|g.236123.CDS.586 or kb|g.236123.CDS.399) or kb|g.236123.CDS.64

8. 4-Hydroxy-L-glutamate:2-oxoglutarate aminotransferase (rxn02339_c0), EC 2.6.1.23
   4-Hydroxy-L-glutamate + 2-Oxoglutarate <-> 4-Hydroxy-2-oxoglutarate + L-Glutamate  (cytosol_0)
   Genes: kb|g.236123.CDS.38 or kb|g.236123.CDS.653

9. 10-Formyltetrahydrofolate:L-glutamate ligase (ADP-forming) (rxn01210_c0), EC 6.3.2.17
   10-Formyltetrahydrofolate + ATP + L-Glutamate -> H+ + Phosphate + ADP + 10-Formyl-THF-L-glutamate  (cytosol_0)
   Genes: kb|g.236123.CDS.344 and kb|g.236123.CDS.344

10. GramNegativeBiomass auto biomass (biomass0)
   0.010648 Dianteisoheptadecanoylphosphatidylglycerol + 0.00309647 FAD + 0.00309647 2-Demethylmenaquinone 8 + 0.241799 L-Isoleucine + 0.50987 Glycine + 0.010648 Diisoheptadecanoylphosphatidylethanolamine + 0.00309647 NADP + 0.427934 L-Alanine + Protein biosynthesis + 0.0761465 L-Cysteine + 0.010648 Diisoheptadecanoylphosphatidylglycerol + 0.00309647 Zn2+ + 0.0250106 core oligosaccharide lipid A + 35.5403 H2O + 0.127801 L-Methionine + 0.154519 L-Phenylalanine + 0.0160207 dGTP + 0.0250106 Peptidoglycan polymer (n subunits) + 0.120677 L-Tyrosine + 0.00309647 CoA + 0.010648 Dianteisoheptadecanoylphosphatidylethanolamine + 0.00309647 Siroheme + 0.135407 GTP + 0.00309647 Cl- + 0.00309647 5-Methyltetrahydrofolate + 0.184355 L-Proline + 0.0908319 UTP + 0.00309647 Tetrahydrofolate + 0.00309647 Cu2+ + 0.352233 L-Valine + 0.010648 Stearoylcardiolipin (B. subtilis) + 0.00309647 10-Formyltetrahydrofolate + 0.375389 L-Leucine + 0.00309647 Spermidine + 0.00309647 Mn2+ + 0.00309647 Mg + 0.200831 L-Aspartate + 0.211073 L-Threonine + 0.285438 L-Lysine + 0.00309647 Putrescine + 0.00309647 Sulfate + 0.010648 Phosphatidylglycerol dioctadecanoyl + 0.010648 Isoheptadecanoylcardiolipin (B. subtilis) + 0.0792636 L-Histidine + 0.0472019 L-Tryptophan + RNA transcription + 0.00309647 TPP + 0.200831 L-Asparagine + 0.0250106 Bactoprenyl diphosphate + 0.179456 L-Serine + 0.219088 L-Glutamine + DNA replication + 0.00309647 Riboflavin + 0.00309647 Ca2+ + 0.0160207 dCTP + 0.00309647 Fe2+ + 0.010648 Anteisoheptadecanoylcardiolipin (B. subtilis) + 0.00309647 GSH + 0.00309647 Pyridoxal phosphate + 0.00309647 NAD + 0.00309647 Calomide + 0.00309647 Menaquinone 8 + 0.0160207 TTP + 0.00309647 Co2+ + 0.00309647 K+ + 0.0160207 dATP + 0.00309647 Ubiquinone-8 + 40.1102 ATP + 0.00309647 fe3 + 0.00309647 ACP + 0.00309647 S-Adenosyl-L-methionine + 0.0841036 CTP + 0.010648 phosphatidylethanolamine dioctadecanoyl + 0.246697 L-Arginine + 0.00309647 Heme + 0.219088 L-Glutamate -> 40 ADP + 0.0250106 Peptidoglycan polymer (n-1 subunits) + 0.00309647 Dimethylbenzimidazole + 40 H+ + 0.00309647 Cobinamide + 0.00309647 apo-ACP + Biomass + 0.484601 PPi + 39.9969 Phosphate  (cytosol_0)

11. Peptidoglycan subunit synthesis (rxn10199_c0)
   Peptidoglycan polymer (n-1 subunits) + Undecaprenyl-diphospho-N-acetylmuramoyl--N-acetylglucosamine-L-ala-D-glu-meso-2-6-diaminopimeloyl-D-ala-D-ala <-> Bactoprenyl diphosphate + Peptidoglycan polymer (n subunits)  (cytosol_0)
   Genes: kb|g.236123.CDS.705

12. aminopeptidase (rxn12637_c0), EC 3.4.13.18
   gly-asp-L + H2O <-> L-Aspartate + Glycine  (cytosol_0)
   Genes: kb|g.236123.CDS.688 or kb|g.236123.CDS.338 or (kb|g.236123.CDS.586 or kb|g.236123.CDS.399) or kb|g.236123.CDS.64

13. Gly-Cys aminopeptidase (rxn12844_c0), EC 3.4.11.2
   Gly-Cys + H2O <-> L-Cysteine + Glycine  (cytosol_0)
   Genes: kb|g.236123.CDS.688 or kb|g.236123.CDS.338 or (kb|g.236123.CDS.586 or kb|g.236123.CDS.399) or kb|g.236123.CDS.64

14. aminopeptidase (rxn12645_c0)
   gly-asn-L + H2O <-> L-Asparagine + Glycine  (cytosol_0)
   Genes: kb|g.236123.CDS.688 or kb|g.236123.CDS.338 or (kb|g.236123.CDS.586 or kb|g.236123.CDS.399) or kb|g.236123.CDS.64

15. Gly-Leu aminopeptidase (rxn12845_c0), EC 3.4.11.2
   Gly-Leu + H2O <-> L-Leucine + Glycine  (cytosol_0)
   Genes: kb|g.236123.CDS.688 or kb|g.236123.CDS.338 or (kb|g.236123.CDS.586 or kb|g.236123.CDS.399) or kb|g.236123.CDS.64

16. aminopeptidase (rxn12641_c0), EC 3.4.13.18
   H2O + L-alanylglycine <-> L-Alanine + Glycine  (cytosol_0)
   Genes: kb|g.236123.CDS.688 or kb|g.236123.CDS.338 or (kb|g.236123.CDS.586 or kb|g.236123.CDS.399) or kb|g.236123.CDS.64

17. aminopeptidase (rxn12646_c0), EC 3.4.13.18
   H2O + Gly-Gln <-> L-Glutamine + Glycine  (cytosol_0)
   Genes: kb|g.236123.CDS.688 or kb|g.236123.CDS.338 or (kb|g.236123.CDS.586 or kb|g.236123.CDS.399) or kb|g.236123.CDS.64

18. Gly-Phe aminopeptidase (rxn12846_c0), EC 3.4.11.2
   Gly-Phe + H2O <-> L-Phenylalanine + Glycine  (cytosol_0)
   Genes: kb|g.236123.CDS.688 or kb|g.236123.CDS.338 or (kb|g.236123.CDS.586 or kb|g.236123.CDS.399) or kb|g.236123.CDS.64

19. Gly-Try aminopeptidase (rxn12847_c0), EC 3.4.11.2
   H2O + Gly-Tyr <-> L-Tyrosine + Glycine  (cytosol_0)
   Genes: kb|g.236123.CDS.688 or kb|g.236123.CDS.338 or (kb|g.236123.CDS.586 or kb|g.236123.CDS.399) or kb|g.236123.CDS.64

20. aminopeptidase (rxn12635_c0), EC 3.4.13.18
   Gly-Met + H2O <-> L-Methionine + Glycine  (cytosol_0)
   Genes: kb|g.236123.CDS.688 or kb|g.236123.CDS.338 or (kb|g.236123.CDS.586 or kb|g.236123.CDS.399) or kb|g.236123.CDS.64

21. thiazole phosphate synthesis (rxn09310_c0)
   ATP + 1-deoxy-D-xylulose5-phosphate + L-Tyrosine + L-Cysteine -> 4-Hydroxy-benzylalcohol + AMP + 4-Methyl-5--2-phosphoethyl-thiazole + L-Alanine + H2O + CO2 + PPi  (cytosol_0)
   Genes: unknown genes and kb|g.236123.CDS.762 and unknown genes

22. aminopeptidase (rxn12633_c0), EC 3.4.13.18
   H2O + ala-L-asp-L <-> L-Aspartate + L-Alanine  (cytosol_0)
   Genes: kb|g.236123.CDS.688 or kb|g.236123.CDS.338 or (kb|g.236123.CDS.586 or kb|g.236123.CDS.399) or kb|g.236123.CDS.64

23. aminopeptidase (rxn12642_c0), EC 3.4.13.18
   H2O + Ala-His <-> L-Histidine + L-Alanine  (cytosol_0)
   Genes: kb|g.236123.CDS.688 or kb|g.236123.CDS.338 or (kb|g.236123.CDS.586 or kb|g.236123.CDS.399) or kb|g.236123.CDS.64

24. aminopeptidase (rxn12639_c0), EC 3.4.13.18
   H2O + Ala-Gln <-> L-Glutamine + L-Alanine  (cytosol_0)
   Genes: kb|g.236123.CDS.688 or kb|g.236123.CDS.338 or (kb|g.236123.CDS.586 or kb|g.236123.CDS.399) or kb|g.236123.CDS.64

25. O-Succinyl-L-homoserine succinate-lyase (adding cysteine) (rxn01816_c0), EC 2.5.1.48
   Succinate + Cystathionine <-> L-Cysteine + O-Succinyl-L-homoserine  (cytosol_0)
   Genes: kb|g.236123.CDS.745

26. aldehyde dehydrogenase (glyoxylate, NAD) (rxn05734_c0)
   H2O + Glyoxalate + NAD <-> 2 H+ + Oxalate + NADH  (cytosol_0)
   Genes: kb|g.236123.CDS.215 or kb|g.236123.CDS.35 or kb|g.236123.CDS.384

27. 10-methyl-3-oxo-undecanoyl-ACP:NADP+ oxidoreductase (rxn05422_c0), EC 1.1.1.0
   H+ + 10-methyl-3-oxo-undecanoyl-ACP + NADPH <-> NADP + 10-methyl-3-hydroxy-undecanoyl-ACP  (cytosol_0)
   Genes: kb|g.236123.CDS.715 or kb|g.236123.CDS.381 or kb|g.236123.CDS.154

28. 10-methyl-trans-undec-2-enoyl-ACP:NAD+ oxidoreductase (A-specific) (rxn05448_c0), EC 1.3.1.0
   H+ + NADH + 10-methyl-trans-undec-2-enoyl-ACP -> NAD + 10-methyl-undecanoyl-ACP  (cytosol_0)
   Genes: kb|g.236123.CDS.155

29. 10-methyl-3-oxo-dodecanoyl-ACP:NADP+ oxidoreductase (rxn05372_c0), EC 1.1.1.0
   H+ + 10-methyl-3-oxo-dodecanoyl-ACP + NADPH <-> 10-methyl-3-hydroxy-dodecanoyl-ACP + NADP  (cytosol_0)
   Genes: kb|g.236123.CDS.715 or kb|g.236123.CDS.381 or kb|g.236123.CDS.154

30. isohexadecanoyl-1-acylglycerol-3-phosphate O-acyltransferase (rxn10219_c0), EC 2.3.1.51
   1-isohexadecanoyl-sn-glycerol 3-phosphate + fa6coa -> 1,2-diisohexadecanoyl-sn-glycerol 3-phosphate + CoA  (cytosol_0)
   Genes: kb|g.236123.CDS.499 or kb|g.236123.CDS.743

31. isohexadecanoyl-phosphatidate cytidylyltransferase (rxn10225_c0), EC 2.7.7.41
   1,2-diisohexadecanoyl-sn-glycerol 3-phosphate + CTP <-> CDP-1,2-diisohexadecanoylglycerol + PPi  (cytosol_0)
   Genes: kb|g.236123.CDS.299

32. isohexadecanoyl-CDPdiacylglycerol:sn-glycerol-3-phosphate 3-phosphatidyltransferase (rxn10264_c0), EC 2.7.8.5
   CDP-1,2-diisohexadecanoylglycerol + Glycerol-3-phosphate <-> Diisohexadecanoylphosphatidylglycerophosphate + CMP  (cytosol_0)
   Genes: kb|g.236123.CDS.83 or kb|g.236123.CDS.685 or kb|g.236123.CDS.467

33. 12-methyl-3-oxo-tetra-decanoyl-ACP:NADP+ oxidoreductase (rxn05376_c0), EC 1.1.1.0
   H+ + 12-methyl-3-oxo-tetra-decanoyl-ACP + NADPH <-> 12-methyl-3-hydroxy-tetra-decanoyl-ACP + NADP  (cytosol_0)
   Genes: kb|g.236123.CDS.715 or kb|g.236123.CDS.381 or kb|g.236123.CDS.154

34. 12-methyl-trans-tetra-dec-2-enoyl-ACP:NAD+ oxidoreductase (A-specific) (rxn05437_c0), EC 1.3.1.0
   H+ + NADH + 12-methyl-trans-tetra-dec-2-enoyl-ACP -> 12-methyl-tetra-decanoyl-ACP + NAD  (cytosol_0)
   Genes: kb|g.236123.CDS.155

35. myristoyl-lipoteichoic acid synthesis (n=24), linked, N-acetylglucosamine substituted (rxn10308_c0), EC 2.7.8.-
   Myristoyllipoteichoic acid (n=24), linked, unsubstituted + 24 UDP-N-acetylglucosamine <-> 24 UDP + Myristoyllipoteichoic acid (n=24), linked, N-acetyl-D-glucosamine  (cytosol_0)
   Genes: kb|g.236123.CDS.253

36. Undecaprenyl-diphospho-N-acetylmuramoyl-(N-acetylglucosamine)- (rxn03409_c0), EC 6.3.1.2
   ATP + NH3 + Undecaprenyl-diphospho-N-acetylmuramoyl--N-acetylglucosamine-L-ala-D-glu-meso-2-6-diaminopimeloyl-D-ala-D-ala -> H+ + Phosphate + Undecaprenyl-diphospho-N-acetylmuramoyl-(N-acetylglucosamine)-L-alanyl-D-glutaminyl-meso-2,6-diaminopimeloyl-D-alanyl-D-alanine + ADP  (cytosol_0)
   Genes: kb|g.236123.CDS.247

37. Protein biosynthesis (rxn13782_c0)
   -> Protein biosynthesis  (cytosol_0)
   Genes: kb|g.236123.CDS.897 and unknown genes and kb|g.236123.CDS.248 and kb|g.236123.CDS.470 and (kb|g.236123.CDS.562 or kb|g.236123.CDS.773) and unknown genes and kb|g.236123.CDS.141 and unknown gene and kb|g.236123.CDS.672 and kb|g.236123.CDS.303 and unknown gene and kb|g.236123.CDS.583 and unknown gene and kb|g.236123.CDS.758 and kb|g.236123.CDS.838 and unknown genes and kb|g.236123.CDS.700 and kb|g.236123.CDS.578 and unknown gene and kb|g.236123.CDS.52 and kb|g.236123.CDS.577 and kb|g.236123.CDS.658 and unknown genes and kb|g.236123.CDS.431 and kb|g.236123.CDS.584 and unknown genes and kb|g.236123.CDS.701 and unknown genes and kb|g.236123.CDS.788 and unknown genes and kb|g.236123.CDS.757 and unknown gene and kb|g.236123.CDS.67 and kb|g.236123.CDS.698 and kb|g.236123.CDS.738 and kb|g.236123.CDS.759 and kb|g.236123.CDS.343 and kb|g.236123.CDS.657 and kb|g.236123.CDS.176 and unknown genes and kb|g.236123.CDS.2 and unknown gene and kb|g.236123.CDS.582 and unknown gene and kb|g.236123.CDS.659 and kb|g.236123.CDS.234 and kb|g.236123.CDS.409 and unknown genes and kb|g.236123.CDS.229 and unknown gene and kb|g.236123.CDS.580 and kb|g.236123.CDS.140

38. anteisoheptadecanoyl-lipoteichoic acid synthesis (n=24), linked, N-acetylglucosamine substituted (rxn10311_c0), EC 2.7.8.-
   24 UDP-N-acetylglucosamine + Anteisoheptadecanoyllipoteichoic acid (n=24), linked, unsubstituted <-> 24 UDP + Anteisoheptadecanoyllipoteichoic acid (n=24), linked, N-acetyl-D-glucosamine  (cytosol_0)
   Genes: kb|g.236123.CDS.253

39. trans-Octodec-2-enoyl-ACP:NAD+ oxidoreductase (A-specific) (rxn05464_c0), EC 1.3.1.0
   H+ + NADH + trans-Octodec-2-enoyl-ACP -> Octodecanoyl-ACP + NAD  (cytosol_0)
   Genes: kb|g.236123.CDS.155

40. DNA replication (rxn13783_c0)
   -> DNA replication  (cytosol_0)
   Genes: unknown genes and kb|g.236123.CDS.634 and unknown genes and kb|g.236123.CDS.275 and kb|g.236123.CDS.219 and unknown genes and kb|g.236123.CDS.712 and unknown genes and kb|g.236123.CDS.53 and unknown genes and kb|g.236123.CDS.210 and kb|g.236123.CDS.54 and unknown genes and kb|g.236123.CDS.760 and kb|g.236123.CDS.596

41. 5-methyl-3-oxo-hexanoyl-ACP:NADP+ oxidoreductase (rxn05385_c0), EC 1.1.1.0
   5-methyl-3-oxo-hexanoyl-ACP + H+ + NADPH <-> NADP + 5-methyl-3-hydroxy-hexanoyl-ACP  (cytosol_0)
   Genes: kb|g.236123.CDS.715 or kb|g.236123.CDS.381 or kb|g.236123.CDS.154

42. 13-methyl-trans-tetra-dec-2-enoyl-ACP:NAD+ oxidoreductase (A-specific) (rxn05443_c0), EC 1.3.1.0
   H+ + NADH + 13-methyl-trans-tetra-dec-2-enoyl-ACP -> 13-methyl-tetra-decanoyl-ACP + NAD  (cytosol_0)
   Genes: kb|g.236123.CDS.155

43. 1-octadec-7-enoyl-sn-glycerol 3-phosphate O-acyltransferase (n-C18:1) (rxn08089_c0), EC 2.3.1.51
   1-octadec-11-enoyl-sn-glycerol 3-phosphate + Octadecenoyl-ACP -> ACP + 1,2-dioctadec-11-enoyl-sn-glycerol 3-phosphate  (cytosol_0)
   Genes: kb|g.236123.CDS.499 or kb|g.236123.CDS.743

44. CDP-diacylglycerol synthetase (n-C18:1) (rxn08312_c0), EC 2.7.7.41
   1,2-dioctadec-11-enoyl-sn-glycerol 3-phosphate + CTP <-> CDP-1,2-dioctadec-11-enoylglycerol + PPi  (cytosol_0)
   Genes: kb|g.236123.CDS.299

45. Phosphatidylglycerol synthase (n-C18:1) (rxn09114_c0), EC 2.7.8.5
   CDP-1,2-dioctadec-11-enoylglycerol + Glycerol-3-phosphate <-> Phosphatidylglycerophosphate dioctadec-11-enoyl + CMP  (cytosol_0)
   Genes: kb|g.236123.CDS.83 or kb|g.236123.CDS.685 or kb|g.236123.CDS.467

46. 6-methyl-trans-oct-2-enoyl-ACP:NAD+ oxidoreductase (A-specific) (rxn05434_c0), EC 1.3.1.0
   H+ + NADH + 6-methyl-trans-oct-2-enoyl-ACP -> 6-methyl-octanoyl-ACP + NAD  (cytosol_0)
   Genes: kb|g.236123.CDS.155

47. myristoyl-1-acylglycerol-3-phosphate O-acyltransferase (rxn10212_c0), EC 2.3.1.51
   1-tetradecanoyl-sn-glycerol 3-phosphate + Myristoyl-CoA -> 1,2-ditetradecanoyl-sn-glycerol 3-phosphate + CoA  (cytosol_0)
   Genes: kb|g.236123.CDS.499 or kb|g.236123.CDS.743

48. CDP-diacylglycerol synthetase (n-C14:0) (rxn08307_c0), EC 2.7.7.41
   1,2-ditetradecanoyl-sn-glycerol 3-phosphate + CTP <-> CDP-1,2-ditetradecanoylglycerol + PPi  (cytosol_0)
   Genes: kb|g.236123.CDS.299

49. Phosphatidylglycerol synthase (n-C14:0) (rxn09109_c0), EC 2.7.8.5
   CDP-1,2-ditetradecanoylglycerol + Glycerol-3-phosphate <-> Phosphatidylglycerophosphate ditetradecanoyl + CMP  (cytosol_0)
   Genes: kb|g.236123.CDS.83 or kb|g.236123.CDS.685 or kb|g.236123.CDS.467

50. succinate dehyrdogenase (rxn10126_c0)
   Ubiquinone-8 + FADH2 -> FAD + Ubiquinol-8  (cytosol_0)
   Genes: (kb|g.236123.CDS.560 and kb|g.236123.CDS.559) or kb|g.236123.CDS.558

51. 1-tetradecanoyl-sn-glycerol 3-phosphate O-acyltransferase (n-C12:0) (rxn08083_c0), EC 2.3.1.51
   1-dodecanoyl-sn-glycerol 3-phosphate + Dodecanoyl-ACP -> 1,2-didodecanoyl-sn-glycerol 3-phosphate + ACP  (cytosol_0)
   Genes: kb|g.236123.CDS.499 or kb|g.236123.CDS.743

52. CDP-diacylglycerol synthetase (n-C12:0) (rxn08306_c0), EC 2.7.7.41
   1,2-didodecanoyl-sn-glycerol 3-phosphate + CTP <-> PPi + CDP-1,2-didodecanoylglycerol  (cytosol_0)
   Genes: kb|g.236123.CDS.299

53. Phosphatidylglycerol synthase (n-C12:0) (rxn09108_c0), EC 2.7.8.5
   Glycerol-3-phosphate + CDP-1,2-didodecanoylglycerol <-> Phosphatidylglycerophosphate didodecanoyl + CMP  (cytosol_0)
   Genes: kb|g.236123.CDS.83 or kb|g.236123.CDS.685 or kb|g.236123.CDS.467

54. D-Amino acid dehydrogenase (rxn08291_c0), EC 1.4.99.1
   FAD + H2O + D-Alanine <-> Pyruvate + NH3 + FADH2  (cytosol_0)
   Genes: kb|g.236123.CDS.244

55. 2-Acetolactate pyruvate-lyase (carboxylating) (rxn02185_c0), EC 2.2.1.6
   ALCTT + TPP <-> 2-Hydroxyethyl-ThPP + Pyruvate  (cytosol_0)
   Genes: kb|g.236123.CDS.752 and kb|g.236123.CDS.751

56. (S)-2-Aceto-2-hydroxybutanoate pyruvate-lyase (carboxylating) (rxn03194_c0), EC 2.2.1.6
   2-Hydroxyethyl-ThPP + 2-Oxobutyrate <-> 2-Aceto-2-hydroxybutanoate + TPP  (cytosol_0)
   Genes: kb|g.236123.CDS.752 and kb|g.236123.CDS.751

57. 10-methyl-trans-dodec-2-enoyl-ACP:NAD+ oxidoreductase (A-specific) (rxn05436_c0), EC 1.3.1.0
   H+ + NADH + 10-methyl-trans-dodec-2-enoyl-ACP -> 10-methyl-dodecanoyl-ACP + NAD  (cytosol_0)
   Genes: kb|g.236123.CDS.155

58. 11-methyl-3-oxo-dodecanoyl-ACP:NADP+ oxidoreductase (rxn05397_c0), EC 1.1.1.0
   H+ + 11-methyl-3-oxo-dodecanoyl-ACP + NADPH <-> 11-methyl-3-hydroxy-dodecanoyl-ACP + NADP  (cytosol_0)
   Genes: kb|g.236123.CDS.715 or kb|g.236123.CDS.381 or kb|g.236123.CDS.154

59. isoheptadecanoyl-1-acylglycerol-3-phosphate O-acyltransferase (rxn10214_c0), EC 2.3.1.51
   fa11coa + 1-isoheptadecanoyl-sn-glycerol 3-phosphate -> 1,2-diisoheptadecanoyl-sn-glycerol 3-phosphate + CoA  (cytosol_0)
   Genes: kb|g.236123.CDS.499 or kb|g.236123.CDS.743

60. isoheptadecanoyl-phosphatidate cytidylyltransferase (rxn10220_c0), EC 2.7.7.41
   1,2-diisoheptadecanoyl-sn-glycerol 3-phosphate + CTP <-> CDP-1,2-diisoheptadecanoylglycerol + PPi  (cytosol_0)
   Genes: kb|g.236123.CDS.299

61. isoheptadecanoyl-CDPdiacylglycerol:sn-glycerol-3-phosphate 3-phosphatidyltransferase (rxn10259_c0), EC 2.7.8.5
   CDP-1,2-diisoheptadecanoylglycerol + Glycerol-3-phosphate <-> Diisoheptadecanoylphosphatidylglycerophosphate + CMP  (cytosol_0)
   Genes: kb|g.236123.CDS.83 or kb|g.236123.CDS.685 or kb|g.236123.CDS.467

62. 2-Acetolactate methylmutase (rxn02187_c0), EC 5.4.99.3
   ALCTT <-> 2-Oxo-3-hydroxyisovalerate  (cytosol_0)
   Genes: kb|g.236123.CDS.750

63. PPTT (rxn03892_c0), EC 2.5.1.33
   pendp + Isopentenyldiphosphate -> all-trans-Hexaprenyl diphosphate + PPi  (cytosol_0)
   Genes: kb|g.236123.CDS.517

64. trans-hexaprenyltranstransferase (rxn03891_c0), EC 2.5.1.30
   all-trans-Hexaprenyl diphosphate + Isopentenyldiphosphate -> all-trans-Heptaprenyl diphosphate + PPi  (cytosol_0)
   Genes: kb|g.236123.CDS.517

65. rxn12008 (rxn12008_c0), EC 2.5.1.-
   Isopentenyldiphosphate + all-trans-Heptaprenyl diphosphate -> Farnesylfarnesylgeraniol + PPi  (cytosol_0)
   Genes: kb|g.236123.CDS.517

66. 3-Hydroxyoctodecanoyl-ACP:NADP+ oxidoreductase (rxn05461_c0), EC 1.1.1.0
   H+ + 3-Oxooctodecanoyl-ACP + NADPH <-> NADP + 3-Hydroxyoctodecanoyl-ACP  (cytosol_0)
   Genes: kb|g.236123.CDS.715 or kb|g.236123.CDS.381 or kb|g.236123.CDS.154

67. 8-methyl-3-oxo-decanoyl-ACP:NADP+ oxidoreductase (rxn05368_c0), EC 1.1.1.0
   H+ + 8-methyl-3-oxo-decanoyl-ACP + NADPH <-> NADP + 8-methyl-3-hydroxy-decanoyl-ACP  (cytosol_0)
   Genes: kb|g.236123.CDS.715 or kb|g.236123.CDS.381 or kb|g.236123.CDS.154

68. palmitoyl-1-acylglycerol-3-phosphate O-acyltransferase (rxn10211_c0), EC 2.3.1.51
   Palmitoyl-CoA + 1-hexadecanoyl-sn-glycerol 3-phosphate -> 1,2-dihexadecanoyl-sn-glycerol 3-phosphate + CoA  (cytosol_0)
   Genes: kb|g.236123.CDS.499 or kb|g.236123.CDS.743

69. CDP-diacylglycerol synthetase (n-C16:0) (rxn08309_c0), EC 2.7.7.41
   1,2-dihexadecanoyl-sn-glycerol 3-phosphate + CTP <-> PPi + CDP-1,2-dihexadecanoylglycerol  (cytosol_0)
   Genes: kb|g.236123.CDS.299